A KEGG organism pathway
Organism: Bubalus kerabau (carabao) (Eukaryotes > Animals > Mammals > Artiodactyla)
The steps and any description are KEGG's general ones. This genome's genes are matched to them by orthology.
Only part of this genome's gene assignments is listed here.

Reactions
epsilon-Caprolactone => 6-Hydroxyhexanoic acid. epsilon-Caprolactone + H2O <=> 6-Hydroxyhexanoic acid (R03751, EC 3.1.1.17). Catalysed by gluconolactonase: RGN (129638711).
6-Hydroxyhexanoic acid => Adipate semialdehyde. 6-Hydroxyhexanoic acid + NADP+ <=> Adipate semialdehyde + NADPH + H+ (R05231, EC 1.1.1.2). Catalysed by alcohol dehydrogenase (NADP+): AKR1A1 (129655518).
1-Hydroxymethylnaphthalene => 1-Naphthaldehyde. 1-Hydroxymethylnaphthalene + NAD+ <=> 1-Naphthaldehyde + NADH + H+ (R06917, EC 1.1.1.1). Catalysed by S-(hydroxymethyl)glutathione dehydrogenase / alcohol dehydrogenase: ADH5 (129657513).
(2-Naphthyl)methanol => 2-Naphthaldehyde. (2-Naphthyl)methanol + NAD+ <=> 2-Naphthaldehyde + NADH + H+ (R06927, EC 1.1.1.1). Catalysed by S-(hydroxymethyl)glutathione dehydrogenase / alcohol dehydrogenase: ADH5.

Name of this pathway: Degradation of aromatic compounds - Bubalus kerabau (carabao)
KEGG pathway bke01220
Class: Pathway map
